Gut microbiome atlas model msp_0059: Pentose phosphate pathway
Organism: Barnesiella intestinihominis (metagenomic species pangenome msp_0059)
14 reactions.
The model file names no subsystems; reactions are grouped by the subsystem or pathway that their identifiers have in BiGG, VMH, KEGG or MetaCyc, so a group may be only a fragment of its pathway.

reaction | equation | compartment | EC | gene rule | PMID
rxn00772: ATP:D-ribose 5-phosphotransferase | ATP + D-Ribose → ADP + ribose-5-phosphate | cytosol | 2.7.1.15 | - | -
rxn00770: ATP:D-ribose-5-phosphate pyrophosphotransferase | ATP + ribose-5-phosphate → AMP + PRPP | cytosol | 2.7.6.1 | - | -
rxn00777: D-Ribose-5-phosphate ketol-isomerase | ribose-5-phosphate ⇌ D-Ribulose5-phosphate | cytosol | 5.3.1.6 | - | -
rxn01115: 6-Phospho-D-gluconate:NADP+ 2-oxidoreductase (decarboxylating) | NADP + 6-Phospho-D-gluconate ⇌ NADPH + CO2 + D-Ribulose5-phosphate | cytosol | 1.1.1.44 | - | -
rxn01116: D-Ribulose-5-phosphate 3-epimerase | D-Ribulose5-phosphate ⇌ D-Xylulose5-phosphate | cytosol | 5.1.3.1 | - | -
rxn00778: D-Ribose 1,5-phosphomutase | Ribose 1-phosphate ⇌ ribose-5-phosphate | cytosol | 5.4.2.2, 5.4.2.7 | - | -
rxn00784: 2-Deoxy-D-ribose-5-phosphate acetaldehyde-lyase | deoxyribose-5-phosphate ⇌ Acetaldehyde + Glyceraldehyde3-phosphate | cytosol | 4.1.2.4 | - | -
rxn01200: Sedoheptulose-7-phosphate:D-glyceraldehyde-3-phosphate | Glyceraldehyde3-phosphate + Sedoheptulose7-phosphate → ribose-5-phosphate + D-Xylulose5-phosphate | cytosol | 2.2.1.1 | - | -
rxn01333: Sedoheptulose-7-phosphate:D-glyceraldehyde-3-phosphate | Glyceraldehyde3-phosphate + Sedoheptulose7-phosphate ⇌ D-fructose-6-phosphate + D-Erythrose4-phosphate | cytosol | 2.2.1.2 | - | -
rxn01123: ATP:2-dehydro-3-deoxy-D-gluconate 6-phosphotransferase | ATP + 2-keto-3-deoxygluconate → ADP + 2-Keto-3-deoxy-6-phosphogluconate | cytosol | 2.7.1.45 | - | -
rxn01975: beta-D-Glucose-6-phosphate:NADP+ 1-oxoreductase | NADP + beta-D-Glucose 6-phosphate ⇌ NADPH + H+ + 6-phospho-D-glucono-1-5-lactone | cytosol | 1.1.1.49 | - | -
rxn01476: 6-Phospho-D-glucono-1,5-lactone lactonohydrolase | H2O + 6-phospho-D-glucono-1-5-lactone → H+ + 6-Phospho-D-gluconate | cytosol | 3.1.1.31 | - | -
rxn01987: Deoxyribokinase | ADP + deoxyribose-5-phosphate ⇌ ATP + Thyminose | cytosol | 2.7.1.15 | - | -
rxn08647: glycerate kinase | ATP + Glycerate → ADP + 2-Phospho-D-glycerate | cytosol | 2.7.1.31 | - | -